One subsystem of Model Exported from COBRA Toolbox (emilpaulitz/PCM), a genome-scale metabolic model of an organism or community that the file does not name: 11 reactions and 7 genes.

reaction | equation | compartment | EC | gene rule | PMID
CDP-ME_kinase | Adenosine 5-triphosphate + 4-Cytidine_5-diphospho-2-C-methyl-D-erythritol + 0.487235 prot_G00615 → Adenosine 5-diphosphate + H+, proton + 2-Phospho-4-cytidine_5-diphospho-2-C-methyl-D-erythritol | chloroplast | 2.7.1.148 | ATSus_1_2G26200 | -
1-deoxy-D-xylulose-5-phosphate_isomeroreductase (reversible) | NADPH + H+, proton + 1-Deoxy-D-xylulose_5-phosphate + 2.7279 prot_G01313 → NADP+ + 2-C-Methyl-D-erythritol_4-phosphate | chloroplast | 1.1.1.267 | ATSus_1_5G61320 | -
1-deoxy-D-xylulose-5-phosphate_isomeroreductase | NADP+ + 2-C-Methyl-D-erythritol_4-phosphate + 2.7279 prot_G01313 → NADPH + H+, proton + 1-Deoxy-D-xylulose_5-phosphate | chloroplast | 1.1.1.267 | ATSus_1_5G61320 | -
1-deoxy-D-xylulose-5-phosphate_synthase | Pyruvate + H+, proton + Glyceraldehyde 3-phosphate + 33.4733 prot_G00999 → 1-Deoxy-D-xylulose_5-phosphate + CO2, carbon dioxide | chloroplast | 2.2.1.7 | ATSus_1_4G22840 | -
2-C-methyl-D-erythritol 4-phosphate cytidylyltransferase | H+, proton + 2-C-Methyl-D-erythritol_4-phosphate + Cytidine triphosphate + 0.310545 prot_G00510 → Diphosphate, Pyrophosphate + 4-Cytidine_5-diphospho-2-C-methyl-D-erythritol | chloroplast | 2.7.7.60 | ATSus_1_2G11480 | -
2-C-methyl-D-erythritol_4-phosphate_cytidylyltransferase (reversible) | Diphosphate, Pyrophosphate + 4-Cytidine_5-diphospho-2-C-methyl-D-erythritol + 0.310545 prot_G00510 → H+, proton + 2-C-Methyl-D-erythritol_4-phosphate + Cytidine triphosphate | chloroplast | 2.7.7.60 | ATSus_1_2G11480 | -
2-Phospho-4-(cytidine 5'-diphospho)-2-C-methyl-D-erythritol CMP-lyase (cyclizing) | 2-Phospho-4-cytidine_5-diphospho-2-C-methyl-D-erythritol + 2.29756 prot_G00318 → 2-C-Methyl-D-erythritol 2 4-cyclodiphosphate + Cytidine 5-monophosphate | chloroplast | 4.6.1.12 | ATSus_1_1G56570 | -
isopentenyl-diphosphate Delta3-Delta2-isomerase | [PR0101] Isopentenyl_diphosphate + 0.000255333 prot_G00860 → Dimethylallyl_diphosphate | chloroplast | 5.3.3.2 | ATSus_1_3G11860 | -
isopentenyl-diphosphate Delta3-Delta2-isomerase (reversible) | Dimethylallyl_diphosphate + 0.000255333 prot_G00860 → [PR0101] Isopentenyl_diphosphate | chloroplast | 5.3.3.2 | ATSus_1_3G11860 | -
isopentenyl-diphosphate Delta3-Delta2-isomerase | [PR0101] Isopentenyl_diphosphate + 0.000257832 prot_G01374 → Dimethylallyl_diphosphate | chloroplast | 5.3.3.2 | ATSus_1_5G24090 | -
isopentenyl-diphosphate Delta3-Delta2-isomerase (reversible) | Dimethylallyl_diphosphate + 0.000257832 prot_G01374 → [PR0101] Isopentenyl_diphosphate | chloroplast | 5.3.3.2 | ATSus_1_5G24090 | -

Genes: ATSus_1_2G26200, ATSus_1_5G61320, ATSus_1_4G22840, ATSus_1_2G11480, ATSus_1_3G11860, ATSus_1_5G24090, ATSus_1_1G56570

Subsystem: MetaCyc:methylerythritol phosphate pathway I